Model Exported from COBRA Toolbox (emilpaulitz/PCM): Reactions with no subsystem
Organism: an organism or community that the file does not name
73 reactions and 167 genes.

reaction | equation | compartment | EC | gene rule | PMID
glutathione:NAD+ oxidoreductase | NAD+ + 2 Glutathione <=> NADH + H+, proton + Glutathione disulfide | chloroplast | 1.8.1.7 | LOC112281223 | -
GTP:pyruvate 2-O-phosphotransferase | Guanosine diphosphate + Phosphoenolpyruvate + H+, proton => Pyruvate + Guanosine triphosphate | chloroplast | 2.7.1.40 | (At1g32440 and At3g22960) or (At3g22960 and At5g52920) | -
pyruvate:[dihydrolipoyllysine-residue acetyltransferase]-lipoyllysine 2-oxidoreductase (decarboxylating, acceptor-acetylating) | Pyruvate + H+, proton + Enzyme N6-(lipoyl)lysine => CO2, carbon dioxide + (R)-N6-(S8-acetyldihydrolipoyl)-L-lysine residue | chloroplast | 1.2.4.1 | LOC112276394 or LOC112286153 or LOC112287069 or lcl_NC_037260.1_prot_XP_024383556.1_1557 or lcl_NC_037261.1_prot_XP_024384943.1_470 or lcl_NC_037261.1_prot_XP_024385469.1_462 or lcl_NC_037267.1_prot_XP_024397426.1_667 or lcl_NC_037276.1_prot_XP_024363439.1_1341 | -
CTP:pyruvate 2-O-phosphotransferase | Phosphoenolpyruvate + H+, proton + CDP => Pyruvate + Cytidine triphosphate | chloroplast | 2.7.1.40 | (At1g32440 and At3g22960) or (At3g22960 and At5g52920) | -
CTP:D-fructose-6-phosphate 1-phosphotransferase | Cytidine triphosphate + H+, proton + D-Fructose 6-phosphate => CDP + Fructose 1,6-bisphosphate | chloroplast | 2.7.1.11 | LOC112286176 or LOC112286452 or LOC112293526 | -
UTP:pyruvate 2-O-phosphotransferase | Uridine diphosphate + Phosphoenolpyruvate + H+, proton => Pyruvate + Uridine triphosphate | chloroplast | 2.7.1.40 | (At1g32440 and At3g22960) or (At3g22960 and At5g52920) | -
UTP:D-fructose-6-phosphate 1-phosphotransferase | Uridine triphosphate + H+, proton + D-Fructose 6-phosphate => Uridine diphosphate + Fructose 1,6-bisphosphate | chloroplast | 2.7.1.11 | LOC112286176 or LOC112286452 or LOC112293526 | -
ITP:pyruvate 2-O-phosphotransferase | Phosphoenolpyruvate + 2 H+, proton + IDP => Pyruvate + ITP | chloroplast | 2.7.1.40 | (At1g32440 and At3g22960) or (At3g22960 and At5g52920) | -
ITP:D-glucose 6-phosphotransferase | Glucose + ITP => D-Glucose 6-phosphate + IDP | chloroplast | 2.7.1.1 | LOC112287299 or LOC112291479 | -
ITP:D-fructose-6-phosphate 1-phosphotransferase | ITP + D-Fructose 6-phosphate => IDP + Fructose 1,6-bisphosphate | chloroplast | 2.7.1.11 | LOC112286176 or LOC112286452 or LOC112293526 | -
dATP:pyruvate 2-O-phosphotransferase | Phosphoenolpyruvate + H+, proton + dADP => Pyruvate + dATP | chloroplast | 2.7.1.40 | (At1g32440 and At3g22960) or (At3g22960 and At5g52920) | -
dATP:D-glucose 6-phosphotransferase | Glucose + H+, proton + dATP => D-Glucose 6-phosphate + dADP | chloroplast | 2.7.1.1 | LOC112287299 or LOC112291479 | -
dATP:D-glucosamine 6-phosphotransferase | H+, proton + dATP + D-Glucosamine => dADP + D-Glucosamine 6-phosphate | chloroplast | 2.7.1.1 | LOC112287299 or LOC112291479 | -
beta-D-Glucose 6-phosphate ketol-isomerase | 2 H+, proton + beta-D-glucose 6-phosphate <=> D-Fructose 6-phosphate | chloroplast | 5.3.1.9 | LOC112278436 or LOC112293715 | -
(S)-2-Aceto-2-hydroxybutanoate pyruvate-lyase (carboxylating) | H+, proton + 2-Oxobutanoate + 2-(alpha-Hydroxyethyl)thiamine diphosphate <=> ThPP, Thiamine pyrophosphate + (S)-2-Aceto-2-hydroxybutanoate | chloroplast | 2.2.1.6 | - | -
L-glutamate:ferredoxin oxidoreductase (deaminating) | Ammonia + alpha-Ketoglutarate, 2-Oxoglutarate + 2 H+, proton + 2 Reduced ferredoxin => H2O, water + Glutamate + 2 Oxidized ferredoxin | chloroplast | 1.4.7.1 | LOC112283025 or LOC112284730 or LOC112286024 or LOC112291706 or LOC112293678 | -
L-histidinol:NAD+ oxidoreductase | H2O, water + 2 NAD+ + L-histidinol => 2 NADH + 2 H+, proton + L-Histidine | chloroplast | 1.1.1.23 | LOC112277420 | -
ATP:HCO3- phosphotransferase | Adenosine 5-triphosphate + 2 H+, proton + Bicarbonate => Adenosine 5-diphosphate + Carboxyphosphate | chloroplast | 6.3.5.5 | LOC112275723 or LOC112285193 or LOC112288975 | -
ADP:D-ribose-5-phosphate adenylyltransferase | Adenosine 5-diphosphate + 3 H+, proton + D-Ribose 5-phosphate => Orthophosphate + ADP-ribose | chloroplast | 2.7.7.35 | unknown gene | -
ADP aminohydrolase | H2O, water + Adenosine 5-diphosphate + 4 H+, proton => Ammonia + IDP | chloroplast | 3.5.4.17, 3.5.4.7 | Potri.006G102000 or Potri.016G119300 | -
R10949 | Ammonia + Carboxyphosphate => Orthophosphate + 3 H+, proton + Carbamate | chloroplast | 6.3.5.5 | LOC112275723 or LOC112285193 or LOC112288975 | -
adomet-dependent methyltransferase | S-Adenosylmethionine + Tetrahydropteroyltri-L-glutamate <=> Adenosylhomocysteine + H+, proton + 5-Methyltetrahydropteroyltri-L-glutamate | chloroplast | 2.1.1.- | - | -
dGTP:pyruvate 2-O-phosphotransferase | Phosphoenolpyruvate + 2 H+, proton + dGDP => Pyruvate + dGTP | chloroplast | 2.7.1.40 | (At1g32440 and At3g22960) or (At3g22960 and At5g52920) | -
Formyl-L-methionyl peptide amidohydrolase | H2O, water + Formyl-L-methionyl peptide <=> Formate + H+, proton + Methionyl peptide | chloroplast | 3.5.1.88 | LOC112276793 | -
ATP:5-fluorouridine 5'-phosphotransferase | Adenosine 5-triphosphate + H+, proton + 5-Fluorouridine => Adenosine 5-diphosphate + 5-Fluorouridine monophosphate | chloroplast | 2.7.1.48 | lcl_NC_037267.1_prot_XP_024396829.1_447 or lcl_NC_037267.1_prot_XP_024396830.1_448 or lcl_NC_037267.1_prot_XP_024396831.1_449 or lcl_NC_037267.1_prot_XP_024396832.1_450 or lcl_NC_037267.1_prot_XP_024396833.1_451 | -
ATP:D-fructose 6-phosphotransferase | Adenosine 5-triphosphate + H+, proton + D-Fructose => Adenosine 5-diphosphate + D-Fructose 6-phosphate | chloroplast | 2.7.1.1, 2.7.1.4 | LOC112278449 or LOC112287299 or LOC112291479 or LOC112293591 | -
NADPH:oxidized-thioredoxin oxidoreductase | NADPH + H+, proton + Thioredoxin disulfide => NADP+ + Thioredoxin | chloroplast | 1.8.1.9 | LOC112273513 or LOC112276002 | -
O3-acetyl-L-serine:thiosulfate 2-amino-2-carboxyethyltransferase (reducing, L-cysteine-forming); | O-Acetyl-L-serine + Thiosulfate + Thioredoxin <=> Acetate + 2 H+, proton + Sulfite + Cysteine + Thioredoxin disulfide | chloroplast | 2.5.1.47 | LOC112274661 or LOC112295490 | -
R11227 | O2, oxygen + 2 H+, proton + 2 Reduced ferredoxin + Pheophorbide a => H2O, water + 2 Oxidized ferredoxin + Epoxypheophorbide a | chloroplast | 1.14.15.17 | LOC112279655 or LOC112284490 | -
2-propyn-1-al:NAD+ oxidoreductase | H2O, water + NAD+ + 2-Propynal => NADH + H+, proton + Propynoate | chloroplast | 1.2.1.3 | LOC112295892 | -
ferredoxin:thioredoxin disulfide oxidoreductase | 2 H+, proton + 2 Reduced ferredoxin + Thioredoxin disulfide => 2 Oxidized ferredoxin + Thioredoxin | chloroplast | 1.8.7.2 | lcl_NC_037256.1_prot_XP_024374711.1_1391 or lcl_NC_037256.1_prot_XP_024374712.1_1392 or lcl_NC_037256.1_prot_XP_024374713.1_1393 or lcl_NC_037256.1_prot_XP_024374714.1_1394 | -
L-methionine:thioredoxin-disulfide S-oxidoreductase | H2O, water + L-Methionine + Thioredoxin disulfide <=> Thioredoxin + L-Methionine (S)-S-oxide | chloroplast | 1.8.4.11 | LOC112284744 or LOC112289116 | -
magnesium-protoporphyrin-IX 13-monomethyl ester,NADPH:oxygen oxidoreductase (hydroxylating) | 3 NADPH + 3 O2, oxygen + 2 H+, proton + Magnesium protoporphyrin monomethyl ester => 5 H2O, water + 3 NADP+ + Divinylprotochlorophyllide | chloroplast | 1.14.13.81 | lcl_NC_037259.1_prot_XP_024379535.1_1931 or lcl_NC_037263.1_prot_XP_024388733.1_564 | -
2-Carboxy-D-arabinitol-1-phosphate 1-phosphohydrolase | H2O, water + 2-Carboxy-D-arabinitol 1-phosphate <=> Orthophosphate + 2 H+, proton + 2-Carboxy-D-arabinitol | chloroplast | 3.1.3.63 | LOC112277504 | -
ATP:D-glucosamine 6-phosphotransferase | Adenosine 5-triphosphate + H+, proton + D-Glucosamine => Adenosine 5-diphosphate + D-Glucosamine 6-phosphate | chloroplast | 2.7.1.1 | LOC112287299 or LOC112291479 | -
4-hydroxy-2,5-dimethylfuran-3(2H)-one:NADP+ oxidoreductase | NADP+ + 4-Hydroxy-2,5-dimethylfuran-3(2H)-one <=> NADPH + H+, proton + 4-Hydroxy-5-methyl-2-methylenefuran-3(2H)-one | chloroplast | 1.3.1.105 | LOC112279286 or LOC112285054 | -
phenethylamine:oxygen oxidoreductase (deaminating) | H2O, water + O2, oxygen + H+, proton + Phenethylamine => Ammonia + Hydrogen peroxide + Phenylacetaldehyde | chloroplast | 1.4.3.21, 1.4.3.4 | rbcL_GeneID:36487139_ribulose | -
N,N-dimethylaniline,NADPH:oxygen oxidoreductase (N-oxide-forming) | NADPH + O2, oxygen + H+, proton + N,N-Dimethylaniline => H2O, water + NADP+ + N,N-Dimethylaniline N-oxide | chloroplast | 1.14.13.8 | lcl_NC_037255.1_prot_XP_024369754.1_2588 or lcl_NC_037260.1_prot_XP_024382403.1_124 or lcl_NC_037264.1_prot_XP_024391663.1_861 | -
diamine oxidase | H2O, water + O2, oxygen + H+, proton + Cadaverine => Ammonia + Hydrogen peroxide + 5-Aminopentanal | chloroplast | 1.4.3.21 | rbcL_GeneID:36487139_ribulose | -
D-amino-acid:oxygen oxidoreductase (deaminating) | H2O, water + O2, oxygen + H+, proton + D-Amino acid => Ammonia + Hydrogen peroxide + 2-Oxo acid | chloroplast | 1.4.3.3 | Potri.005G060500 or Potri.003G041100 | -
2-alpha-L-fucopyranosyl-beta-D-galactoside fucohydrolase | H2O, water + Methyl-2-alpha-L-fucopyranosyl-beta-D-galactoside => L-Fucose + Methyl beta-D-galactoside | chloroplast | 3.2.1.63 | Potri.001G299000 or Potri.009G093500 or Potri.001G298900 or Potri.009G093800 or Potri.009G093900 | -
sugar-phosphate phosphohydrolase | H2O, water + Sugar phosphate => Orthophosphate + Sugar | chloroplast | 3.1.3.23 | Potri.015G088500 or Potri.018G057500 | -
O-acetyl-ADP-D-ribose carboxylesterase | H2O, water + O-Acetyl-ADP-ribose => Acetate + H+, proton + ADP-ribose | chloroplast | 3.1.1.106 | Potri.013G092700 | -
phenylpyruvate:oxygen oxidoreductase (hydroxylating,decarboxylating) | O2, oxygen + H+, proton + Phenylpyruvate => CO2, carbon dioxide + 2-Hydroxyphenylacetate | chloroplast | 1.13.11.27 | GRMZM2G081268_T02.CDS or GRMZM2G081268_T01.CDS or GRMZM2G076006_T02.CDS or GRMZM2G081268_T03.CDS or GRMZM2G076006_T01.CDS or GRMZM2G076006_T03.CDS or GRMZM2G088396_T01.CDS or GRMZM2G181192_T03.CDS or GRMZM2G181192_T02.CDS or GRMZM2G181192_T01.CDS or GRMZM2G310172_T01.CDS or GRMZM2G374213_T01.CDS | -
L-glutamine:phenylpyruvate aminotransferase | Glutamine + H+, proton + Phenylpyruvate <=> Phenylalanine + 2-Oxoglutaramate | chloroplast | 2.6.1.64 | unknown gene | -
phenylpyruvate keto-enol-isomerase | H+, proton + Phenylpyruvate <=> 2-Hydroxy-3-phenylpropenoate | chloroplast | 5.3.2.1 | Potri.T092400 or Potri.016G127300 or Potri.016G126700 or Potri.006G104500 or Potri.006G104800 or Potri.T091800 or Potri.006G104600 or Potri.016G126600 or Potri.T091950 or Potri.T091700 or Potri.006G075100 or Potri.016G126500 or Potri.018G142000 or Potri.016G126800 | -
cinnamyl-alcohol:NADP+ oxidoreductase | NADPH + H+, proton + Cinnamaldehyde <=> NADP+ + Cinnamyl alcohol | chloroplast | 1.1.1.195 | Potri.005G243700 or Potri.016G078300 or Potri.009G063400 or Potri.009G057700 or Potri.009G057800 or Potri.001G256400 or Potri.009G057500 or Potri.T161300 or Potri.016G023300 or Potri.009G063300 or Potri.T149300 or Potri.006G199100 or Potri.007G049200 or Potri.001G300000 or Potri.016G065300 or Potri.006G024250 or Potri.009G062800 or Potri.001G268600 or Potri.009G052000 or Potri.009G095800 or Potri.009G057600 or Potri.009G063100 or Potri.009G062901 | -
fatty acylamide amidohydrolase | H2O, water + Anandamide => Arachidonate + Ethanolamine | chloroplast | 3.5.1.99 | Potri.001G285900 or Potri.005G070300 or Potri.007G098600 | -
rxn03567 | NAD+ + cis-2,3-Dihydrodiol 1,1,1-trichloro-2,2-bis(4'-chlorophenyl)ethane => NADH + H+, proton + 2,3-Dihydroxy-1,1,1-trichloro-2,2-bis(4'-chlorophenyl)ethane | chloroplast | 1.3.1.- | lcl_NC_037261.1_prot_XP_024385410.1_882 or lcl_NC_037261.1_prot_XP_024385411.1_883 | -
rxn03568 | NADP+ + cis-2,3-Dihydrodiol 1,1,1-trichloro-2,2-bis(4'-chlorophenyl)ethane => NADPH + H+, proton + 2,3-Dihydroxy-1,1,1-trichloro-2,2-bis(4'-chlorophenyl)ethane | chloroplast | 1.3.1.- | lcl_NC_037261.1_prot_XP_024385410.1_882 or lcl_NC_037261.1_prot_XP_024385411.1_883 | -
geranylgeranyl-diphosphate:geranylgeranyl-diphosphate geranylgeranyltransferase | 2 Geranylgeranyl_diphosphate => 2 Diphosphate, Pyrophosphate + all-trans-Phytoene | chloroplast | 2.5.1.32 | LOC112276694 | -
sedoheptulose-7-phosphate:D-glyceraldehyde-3-phosphate glycolaldehydetransferase; | D-Ribose 5-phosphate + Aminofructose 6-phosphate <=> Sedoheptulose 7-phosphate + Iminoerythrose 4-phosphate | chloroplast | 2.2.1.1 | LOC112282252 or LOC112286925 or LOC112287251 or LOC112287496 or lcl_NC_037262.1_prot_XP_024385849.1_815 | -
ATP:Sedoheptulose 7-phosphate 1-phosphotransferase | Adenosine 5-triphosphate + Sedoheptulose 7-phosphate => Adenosine 5-diphosphate + H+, proton + Sedoheptulose 1,7-bisphosphate | chloroplast | 2.7.1.11 | LOC112286176 or LOC112286452 or LOC112293526 | -
S-(hydroxymethyl)glutathione:NADP+ oxidoreductase | NADP+ + S-(Hydroxymethyl)glutathione => NADPH + H+, proton + S-Formylglutathione | chloroplast | 1.1.1.284 | LOC112290780 | -
rxn07054 | alpha-Amino acid => Ammonia + 2-Oxo acid | chloroplast | 4.3.1.17, 4.3.1.18, 4.3.1.19, 4.3.1.20 | LOC112286577 | -
Peptidylproline cis-trans-isomerase | Peptidylproline (omega=180) <=> Peptidylproline (omega=0) | chloroplast | 5.2.1.8 | LOC112275618 or LOC112276657 or LOC112279187 or LOC112280945 or LOC112294469 | -
5-methyltetrahydrofolate:NADP+ oxidoreductase | NADP+ + 5-Methyltetrahydrofolate => NADPH + 3 H+, proton + 5,10-Methylenetetrahydrofolate | chloroplast | 1.5.1.20, 1.5.1.53 | unknown gene | -
valine:(S)-3-methyl-2-oxopentanoate aminotransferase | L-Valine + (S)-3-Methyl-2-oxopentanoic acid => H+, proton + 3-Methyl-2-oxobutanoate + L-Isoleucine | chloroplast | 2.6.1.32 | unknown gene | -
D-alanine:D-alanine ligase (ADP-forming) | Adenosine 5-triphosphate + 2 D-Alanine => Adenosine 5-diphosphate + Orthophosphate + H+, proton + D-Alanyl-D-alanine | chloroplast | 6.3.2.4 | unknown gene | -
rxn11637 | NADPH + 3'-Phosphoadenylyl selenate => NADP+ + H+, proton + Selenite + Adenosine 3',5'-bisphosphate | chloroplast | - | unknown gene | -
2-acetolactate methylmutase | 2-Acetolactate => 3-Hydroxy-3-methyl-2-oxobutanoic acid | chloroplast | 5.4.99.3 | GRMZM2G004382_T02.CDS or GRMZM2G004382_T01.CDS | -
4-hydroxy-2-oxo-heptandioate succinate-semialdehyde-lyase (pyruvate-forming) | 4-Hydroxy-2-oxo-heptanedioate => Pyruvate + H+, proton + Succinate semialdehyde | chloroplast | 4.1.2.52 | - | -
L-alanyl-D-glutamate epimerase | L-Alanyl-D-glutamate => L-Alanyl-L-glutamate | chloroplast | 5.1.1.20 | Potri.012G054200 | -
R11946 | O2, oxygen + S-Sulfanylglutathione => S-Sulfinatoglutathione | chloroplast | 1.13.11.18 | Potri.005G204800 or Potri.001G380100 | -
1-palmitoylglycerol-3-phosphate:NADP+ oxidoreductase | NADP+ + 1-Palmitoylglycerol 3-phosphate => NADPH + H+, proton + Palmitoylglycerone phosphate | chloroplast | 1.1.1.101 | Potri.007G007300 or Potri.005G080900 or Potri.007G086600 | -
UDPglucose:scopoletin O-beta-D-glucosyltransferase | UDP-Glucose + Scopoletin => Uridine diphosphate + H+, proton + Scopolin | chloroplast | 2.4.1.128 | Potri.005G008100 or Potri.001G303700 or Potri.001G303000 or Potri.009G098966 or Potri.005G036100 or Potri.009G098400 or Potri.001G303600 or Potri.014G024900 or Potri.001G303200 or Potri.001G302300 or Potri.001G302400 or Potri.009G099032 or Potri.001G303300 | -
UDPglucose:salicyl-alcohol beta-D-glucosyltransferase | UDP-Glucose + Salicyl alcohol => Uridine diphosphate + H+, proton + Salicin | chloroplast | 2.4.1.172 | - | -
4-coumaroyl-CoA:agmatine N4-coumaroyltransferase | Agmatine + p-Coumaroyl-CoA => CoA + 4 H+, proton + p-Coumaroylagmatine | chloroplast | 2.3.1.64 | - | -
L-lysine:NAD+ 6-oxidoreductase (deaminating) | NAD+ + Lysine => NADH + Ammonia + H+, proton + (S)-2,3,4,5-Tetrahydropyridine-2-carboxylate | chloroplast | 1.4.1.18 | - | -
(5Z,13E)-(15S)-9alpha,11alpha-epidioxy-15-hydroxyprosta-5,13- dienoate E-isomerase | Prostaglandin H2 => Prostaglandin E2 | chloroplast | 5.3.99.3 | Potri.005G242500 or Potri.002G019100 or Potri.012G046600 or Potri.015G038300 | -
(5Z,13E)-(15S)-9alpha,11alpha-epidioxy-15-hydroxyprosta-5,13-thromboxane-A2-isomerase | Prostaglandin H2 => Thromboxane A2 | chloroplast | 5.3.99.5 | Potri.006G226700 or Potri.018G062100 | -
benzoyl-CoA:anthranilate N-benzoyltransferase | Anthranilate + Benzoyl-CoA => CoA + 3 H+, proton + N-Benzoylanthranilate | chloroplast | 2.3.1.144 | - | -
acetyl-CoA:kanamycin-B N6'-acetyltransferase | [FA0705] CoA 2:0 [Acetyl coenzyme A] + Kanamycin B => CoA + N6'-Acetylkanamycin-B | chloroplast | 2.3.1.82 | Potri.007G054200 or Potri.008G039300 or Potri.010G144700 | -

Genes: LOC112281223, At1g32440, At3g22960, At5g52920, LOC112287299, LOC112291479, LOC112286176, LOC112286452, LOC112293526, LOC112276394, LOC112286153, LOC112287069, lcl_NC_037260.1_prot_XP_024383556.1_1557, lcl_NC_037261.1_prot_XP_024384943.1_470, lcl_NC_037261.1_prot_XP_024385469.1_462, lcl_NC_037267.1_prot_XP_024397426.1_667, lcl_NC_037276.1_prot_XP_024363439.1_1341, LOC112278436, LOC112293715, LOC112283025, LOC112284730, LOC112286024, LOC112291706, LOC112293678, LOC112275723, LOC112285193, LOC112288975, LOC112277420, LOC112295892, lcl_NC_037261.1_prot_XP_024385410.1_882, lcl_NC_037261.1_prot_XP_024385411.1_883, LOC112276793, LOC112276694, lcl_NC_037267.1_prot_XP_024396829.1_447, lcl_NC_037267.1_prot_XP_024396830.1_448, lcl_NC_037267.1_prot_XP_024396831.1_449, lcl_NC_037267.1_prot_XP_024396832.1_450, lcl_NC_037267.1_prot_XP_024396833.1_451, LOC112278449, LOC112293591, LOC112282252, LOC112286925, LOC112287251, LOC112287496, lcl_NC_037262.1_prot_XP_024385849.1_815, LOC112273513, LOC112276002, LOC112279655, LOC112284490, lcl_NC_037256.1_prot_XP_024374711.1_1391, lcl_NC_037256.1_prot_XP_024374712.1_1392, lcl_NC_037256.1_prot_XP_024374713.1_1393, lcl_NC_037256.1_prot_XP_024374714.1_1394, lcl_NC_037259.1_prot_XP_024379535.1_1931, lcl_NC_037263.1_prot_XP_024388733.1_564, LOC112290780, LOC112274661, LOC112295490, LOC112277504, LOC112286577, LOC112284744, LOC112289116, LOC112275618, LOC112276657, LOC112279187, LOC112280945, LOC112294469, LOC112279286, LOC112285054, rbcL_GeneID:36487139_ribulose, lcl_NC_037255.1_prot_XP_024369754.1_2588, lcl_NC_037260.1_prot_XP_024382403.1_124, lcl_NC_037264.1_prot_XP_024391663.1_861, GRMZM2G081268_T02.CDS, GRMZM2G081268_T01.CDS, GRMZM2G076006_T02.CDS, GRMZM2G081268_T03.CDS, GRMZM2G076006_T01.CDS, GRMZM2G076006_T03.CDS, GRMZM2G088396_T01.CDS, GRMZM2G181192_T03.CDS, GRMZM2G181192_T02.CDS, GRMZM2G181192_T01.CDS, GRMZM2G310172_T01.CDS, GRMZM2G374213_T01.CDS, GRMZM2G004382_T02.CDS, GRMZM2G004382_T01.CDS, Potri.006G102000, Potri.016G119300, Potri.012G054200, Potri.T092400, Potri.016G127300, Potri.016G126700, Potri.006G104500, Potri.006G104800, Potri.T091800, Potri.006G104600, Potri.016G126600, Potri.T091950, Potri.T091700, Potri.006G075100, Potri.016G126500, Potri.018G142000, Potri.016G126800, Potri.005G204800, Potri.001G380100, Potri.007G007300, Potri.005G080900, Potri.007G086600, Potri.005G060500, Potri.003G041100, Potri.005G008100, Potri.001G303700, Potri.001G303000, Potri.009G098966, Potri.005G036100, Potri.009G098400, Potri.001G303600, Potri.014G024900, Potri.001G303200, Potri.001G302300, Potri.001G302400, Potri.009G099032, Potri.001G303300, Potri.001G299000, Potri.009G093500, Potri.001G298900, Potri.009G093800, Potri.009G093900, Potri.015G088500, Potri.018G057500, Potri.013G092700, Potri.001G285900, Potri.005G070300, Potri.007G098600, Potri.005G242500, Potri.002G019100, Potri.012G046600, Potri.015G038300, Potri.006G226700, Potri.018G062100, Potri.005G243700, Potri.016G078300, Potri.009G063400, Potri.009G057700, Potri.009G057800, Potri.001G256400, Potri.009G057500, Potri.T161300, Potri.016G023300, Potri.009G063300, Potri.T149300, Potri.006G199100, Potri.007G049200, Potri.001G300000, Potri.016G065300, Potri.006G024250, Potri.009G062800, Potri.001G268600, Potri.009G052000, Potri.009G095800, Potri.009G057600, Potri.009G063100, Potri.009G062901, Potri.007G054200, Potri.008G039300, Potri.010G144700